One subsystem of output_pathwaytools_UTI89 (PaulineGHG/aucomana), a genome-scale metabolic model of an organism or community that the file does not name: 8 reactions and 12 genes.

reaction | equation | compartment | EC | gene rule | PMID
bifunctional N-acetyl glucosamine-1-phosphate uridyltransferase/glucosamine-1-phosphate acetyltransferase | acetyl-CoA + α-D-glucosamine 1-phosphate -> N-acetyl-α-D-glucosamine 1-phosphate + CoA + H+ | cytosol | - | UTI89_C4282 | -
bifunctional N-acetyl glucosamine-1-phosphate uridyltransferase/glucosamine-1-phosphate acetyltransferase | UTP + H+ + N-acetyl-α-D-glucosamine 1-phosphate -> UDP-N-acetyl-α-D-glucosamine + diphosphate | cytosol | - | UTI89_C4282 | -
UDP-N-glucosamine 1-carboxyvinyltransferase | UDP-N-acetyl-α-D-glucosamine + phosphoenolpyruvate -> UDP-N-acetyl-α-D-glucosamine-enolpyruvate + phosphate | cytosol | - | UTI89_C3623 | -
UDP-N-acetylenolpyruvoylglucosamine reductase | H+ + NADPH + UDP-N-acetyl-α-D-glucosamine-enolpyruvate -> NADP+ + UDP-N-acetyl-α-D-muramate | cytosol | - | UTI89_C3804 | -
N-acetylglucosamine-6-phosphate deacetylase | N-acetyl-D-glucosamine 6-phosphate + H2O -> D-glucosamine 6-phosphate + acetate | cytosol | - | (UTI89_C3566) or (UTI89_C0671) | -
probable N-acetylmuramoyl-L-alanine amidase AmiA precursor | GlcNAc-1,6-anhMurNAc-L-Ala-γ-D-Glu-DAP-D-Ala + H2O -> N-acetyl-β-D-glucosamine-1,6-anhydro-N-acetyl-β-D-muramate + L-alanyl-γ-D-glutamyl-meso-2,6-diaminopimeloyl-D-alanine | cytosol | - | (UTI89_C2768) or (UTI89_C0870) or (UTI89_C0118) or (UTI89_C3218) or (UTI89_C4769) | -
conserved hypothetical protein | N-acetyl-β-D-glucosamine-1,6-anhydro-N-acetyl-β-D-muramate + H2O -> N-acetyl-β-D-glucosamine + 1,6-anhydro-N-acetyl-β-muramate | cytosol | - | UTI89_C1235 | -
muramoyltetrapeptide carboxypeptidase | L-alanyl-γ-D-glutamyl-meso-2,6-diaminopimeloyl-D-alanine + H2O -> L-alanyl-γ-D-glutamyl-meso-diaminopimelate + D-alanine | cytosol | - | UTI89_C1378 | -

Subsystem: peptidoglycan recycling I